One subsystem of EMBL GEMs Selenomonas ruminantium AB3002, a genome-scale metabolic model of Selenomonas ruminantium AB3002: 88 reactions and 50 genes.
The model file names no subsystems; reactions are grouped by the subsystem or pathway that their identifiers have in BiGG, VMH, KEGG or MetaCyc, so a group may be only a fragment of its pathway.

reaction | equation | compartment | EC | gene rule | PMID
Adenylate kinase | AMP + ATP ⇌ 2 ADP | cytosol | 2.7.4.3 | WP_029540458.1 | -
Adentylate kinase (GTP) | AMP + GTP ⇌ ADP + GDP | cytosol | 2.7.4.4 | WP_029540458.1 | -
Adenylate cyclase | ATP → CAMP + Diphosphate | cytosol | 4.6.1.1 | WP_029543554.1 | -
3',5'-cyclic-nucleotide phosphodiesterase | CAMP + H2O → AMP + H+ | cytosol | 3.1.4.53 | WP_029542758.1 | -
ATP amine hydrolysis (spontaneous) | ATP + H+ + H2O → ITP + Ammonium | cytosol | 3.5.4.18 | none (spontaneous) | -
Adentylate kinase (ITP) | AMP + ITP ⇌ ADP + IDP | cytosol | - | WP_029540458.1 | -
Nucleoside-triphosphatase (ITP) | H2O + ITP → H+ + IDP + Phosphate | cytosol | 3.6.1.5 | WP_029543564.1 | -
Nucleoside triphosphate pyrophosphorylase (itp) | H2O + ITP → H+ + IMP + Diphosphate | cytosol | 3.6.1.8 | WP_029545130.1 | -
5'-nucleotidase (IMP) | H2O + IMP → Inosine + Phosphate | cytosol | 3.1.3.5 | WP_029544465.1 or WP_051650074.1 | -
Purine-nucleoside phosphorylase (Inosine) | Inosine + Phosphate ⇌ Hypoxanthine + Alpha-D-Ribose 1-phosphate | cytosol | 2.4.2.15 | WP_029545386.1 | -
Hypoxanthine phosphoribosyltransferase (Hypoxanthine) | Hypoxanthine + 5-Phospho-alpha-D-ribose 1-diphosphate → IMP + Diphosphate | cytosol | 2.4.2.8 | WP_029545115.1 | -
Purine-nucleoside phosphorylase (Deoxyinosine) | Deoxyinosine + Phosphate ⇌ 2-Deoxy-D-ribose 1-phosphate + Hypoxanthine | cytosol | 2.4.2.4 | WP_029545386.1 | -
Deoxyuridine phosphorylase | Deoxyuridine + Phosphate ⇌ 2-Deoxy-D-ribose 1-phosphate + Uracil | cytosol | 2.4.2.4 | WP_029540761.1 or WP_029545386.1 | -
Purine-nucleoside phosphorylase (Deoxyadenosine) | Deoxyadenosine + Phosphate ⇌ 2-Deoxy-D-ribose 1-phosphate + Adenine | cytosol | 2.4.2.1 | WP_029545386.1 | -
Purine-nucleoside phosphorylase (Deoxyguanosine) | Deoxyguanosine + Phosphate ⇌ 2-Deoxy-D-ribose 1-phosphate + Guanine | cytosol | 2.4.2.4 | WP_029545386.1 | -
Thymidine phosphorylase | Phosphate + Thymidine ⇌ 2-Deoxy-D-ribose 1-phosphate + Thymine | cytosol | 2.4.2.4 | WP_029540761.1 | -
Guanine phosphoribosyltransferase | Guanine + 5-Phospho-alpha-D-ribose 1-diphosphate → GMP + Diphosphate | cytosol | 2.4.2.8 | WP_029545115.1 or WP_029545245.1 | -
Guanylate kinase (GMP:ATP) | ATP + GMP ⇌ ADP + GDP | cytosol | 2.7.4.8 | WP_029543910.1 | -
5'-nucleotidase (GMP) | GMP + H2O → Guanosine + Phosphate | cytosol | 3.1.3.5 | WP_029544465.1 or WP_051650074.1 | -
Purine-nucleoside phosphorylase (Guanosine) | Guanosine + Phosphate ⇌ Guanine + Alpha-D-Ribose 1-phosphate | cytosol | 2.4.2.15 | WP_029545386.1 | -
Purine-nucleoside phosphorylase (Adenosine) | Adenosine + Phosphate ⇌ Adenine + Alpha-D-Ribose 1-phosphate | cytosol | 2.4.2.1 | WP_029545386.1 | -
Adenine phosphoribosyltransferase | Adenine + 5-Phospho-alpha-D-ribose 1-diphosphate → AMP + Diphosphate | cytosol | 2.4.2.8 | WP_029545245.1 | -
Purine-nucleoside phosphorylase (Xanthosine) | Phosphate + Xanthosine ⇌ Alpha-D-Ribose 1-phosphate + Xanthine | cytosol | 2.4.2.1 | WP_029545386.1 | -
Pyrimidine-nucleoside phosphorylase (uracil) | Phosphate + Uridine ⇌ Alpha-D-Ribose 1-phosphate + Uracil | cytosol | 2.4.2.3 | WP_029540761.1 | -
Dihydrouracil dehydrogenase (NAD) | 5,6-dihydrouracil + NAD+ ⇌ H+ + NADH + Uracil | cytosol | 1.3.1.1 | WP_029542812.1 and WP_037376998.1 | -
Uracil phosphoribosyltransferase | 5-Phospho-alpha-D-ribose 1-diphosphate + Uracil → Diphosphate + UMP | cytosol | 2.4.2.9 | WP_029544823.1 or WP_029546188.1 | -
5'-nucleotidase (UMP) | H2O + UMP → Phosphate + Uridine | cytosol | 3.1.3.5 | WP_029542159.1 or WP_029544465.1 or WP_051650074.1 | -
Uridine kinase  ATPUridine | ATP + Uridine → ADP + H+ + UMP | cytosol | 2.7.1.48 | WP_029544934.1 or WP_051650242.1 | -
UMP kinase | ATP + UMP ⇌ ADP + UDP | cytosol | 2.7.4.4 | WP_029543526.1 or WP_029544439.1 | -
Uridine kinase (GTP:Uridine) | GTP + Uridine → GDP + H+ + UMP | cytosol | 2.7.1.48 | WP_029544934.1 or WP_051650242.1 | -
Xanthine phosphoribosyltransferase | 5-Phospho-alpha-D-ribose 1-diphosphate + Xanthine → Diphosphate + Xanthosine 5'-phosphate | cytosol | 2.4.2.8 | WP_029543013.1 | -
5'-nucleotidase (XMP) | H2O + Xanthosine 5'-phosphate → Phosphate + Xanthosine | cytosol | 3.1.3.5 | WP_029544465.1 or WP_051650074.1 | -
Cytosine deaminase | Cytosine + H+ + H2O → Ammonium + Uracil | cytosol | 3.5.4.1 | WP_029544877.1 | -
Cytidylate kinase (CMP) | ATP + CMP ⇌ ADP + CDP | cytosol | 2.7.4.25 | WP_029543526.1 | -
Nucleoside-diphosphate kinase (ATP:CDP) | ATP + CDP ⇌ ADP + CTP | cytosol | 2.7.4.6 | WP_029543453.1 | -
Nucleoside-triphosphatase (CTP) | CTP + H2O → CDP + H+ + Phosphate | cytosol | 3.6.1.5 | WP_029543564.1 | -
Ribonucleoside-diphosphate reductase (CDP) | CDP + Reduced thioredoxin → DCDP + H2O + Oxidized thioredoxin | cytosol | 1.17.4.1 | WP_029546297.1 | -
Cytidylate kinase (dCMP) | ATP + DCMP ⇌ ADP + DCDP | cytosol | 2.7.4.25 | WP_029543526.1 | -
Nucleoside-diphosphate kinase (ATP:dCDP) | ATP + DCDP ⇌ ADP + DCTP | cytosol | 2.7.4.6 | WP_029543453.1 | -
Nucleoside triphosphate pyrophosphorylase (dctp) | DCTP + H2O → DCMP + H+ + Diphosphate | cytosol | 3.6.1.65 | WP_029543617.1 or WP_029543724.1 or WP_029545130.1 or WP_029545809.1 | -
5'-nucleotidase (dCMP) | DCMP + H2O → Deoxycytidine + Phosphate | cytosol | 3.1.3.89 | WP_029544465.1 | -
Deoxycytidine deaminase | Deoxycytidine + H+ + H2O → Deoxyuridine + Ammonium | cytosol | 3.5.4.5 | WP_029540758.1 or WP_051650199.1 | -
Nucleoside triphosphate pyrophosphorylase (ctp) | CTP + H2O → CMP + H+ + Diphosphate | cytosol | 3.6.1.8 | WP_029543617.1 or WP_029543724.1 or WP_029545130.1 or WP_029545809.1 | -
Ribonucleoside triphosphate reductase  CTP | CTP + Reduced thioredoxin → DCTP + H2O + Oxidized thioredoxin | cytosol | 1.17.4.2 | WP_029546049.1 | -
Diguanylate cyclase | 2 GTP → 2 Diphosphate + Cyclic diguanosine monophosphate | cytosol | - | WP_029540635.1 or WP_029541025.1 or WP_029541468.1 or WP_029541819.1 or WP_029544060.1 or WP_029545823.1 or WP_029545887.1 or WP_029546069.1 or WP_051650210.1 or WP_051650341.1 or WP_080705861.1 or WP_080706032.1 | -
GTP amine hydrolysis (spontaneous) | GTP + H+ + H2O → Ammonium + XTP | cytosol | - | none (spontaneous) | -
Nucleoside triphosphate pyrophosphorylase (xtp) | H2O + XTP → H+ + Diphosphate + Xanthosine 5'-phosphate | cytosol | 3.6.1.66 | WP_037376859.1 | -
Linear diguanylate phosphodiesterase | H2O + 5-Phosphoguanylyl(3->5)guanosine → 2 GMP + H+ | cytosol | - | - | -
Nucleoside-diphosphate kinase (ATP:GDP) | ATP + GDP ⇌ ADP + GTP | cytosol | 2.7.4.6 | WP_029543453.1 | -
Nucleoside-diphosphate kinase (ATP:UDP) | ATP + UDP ⇌ ADP + UTP | cytosol | 2.7.4.6 | WP_029543453.1 | -
Nucleoside triphosphate pyrophosphorylase (utp) | H2O + UTP → H+ + Diphosphate + UMP | cytosol | 3.6.1.8 | WP_029543617.1 or WP_029543724.1 or WP_029545130.1 | -
Ribonucleoside triphosphate reductase  UTP | Reduced thioredoxin + UTP → DUTP + H2O + Oxidized thioredoxin | cytosol | 1.17.4.2 | WP_029546049.1 | -
DUTP diphosphatase | DUTP + H2O → DUMP + H+ + Diphosphate | cytosol | 3.6.1.23 | WP_029540533.1 or WP_029543617.1 | -
5'-nucleotidase (dUMP) | DUMP + H2O → Deoxyuridine + Phosphate | cytosol | 3.1.3.89 | WP_029542159.1 or WP_029544465.1 | -
Thymidylate synthase | DUMP + 5,10-Methylenetetrahydrofolate → 7,8-Dihydrofolate + DTMP | cytosol | 2.1.1.45 | WP_029543958.1 | -
DTMP kinase | ATP + DTMP ⇌ ADP + DTDP | cytosol | 2.7.4.9 | WP_029541093.1 | -
Nucleoside-diphosphate kinase (ATP:dTDP) | ATP + DTDP ⇌ ADP + DTTP | cytosol | 2.7.4.6 | WP_029543453.1 | -
Nucleoside triphosphate pyrophosphorylase (dttp) | DTTP + H2O → DTMP + H+ + Diphosphate | cytosol | 3.6.1.19 | WP_029543617.1 or WP_029543724.1 or WP_029545130.1 | -
5'-nucleotidase (dTMP) | DTMP + H2O → Phosphate + Thymidine | cytosol | 3.1.3.89 | WP_029542159.1 or WP_029544465.1 | -
Uridylate kinase (dUMP) | ATP + DUMP ⇌ ADP + DUDP | cytosol | 2.7.4.9 | WP_029543526.1 or WP_029544439.1 | -
Nucleoside-diphosphate kinase (ATP:dUDP) | ATP + DUDP ⇌ ADP + DUTP | cytosol | 2.7.4.6 | WP_029543453.1 | -
Nicotinate-nucleotide adenylyltransferase | ATP + H+ + Nicotinate D-ribonucleotide ⇌ Deamino-NAD+ + Diphosphate | cytosol | 2.7.7.18 | WP_029545737.1 | -
5'-nucleotidase (CMP) | CMP + H2O → Cytidine + Phosphate | cytosol | 3.1.3.91 | WP_029544465.1 or WP_051650074.1 | -
Cytidine deaminase | Cytidine + H+ + H2O → Ammonium + Uridine | cytosol | 3.5.4.5 | WP_029540758.1 or WP_051650199.1 | -
ATP:cytidine 5'-phosphotransferase | ATP + Cytidine → ADP + CMP + H+ | cytosol | 2.7.1.48 | WP_029544934.1 | -
Cytidine kinase (GTP) | Cytidine + GTP → CMP + GDP + H+ | cytosol | 2.7.1.48 | WP_029544934.1 or WP_051650242.1 | -
5'-nucleotidase (AMP) | AMP + H2O → Adenosine + Phosphate | cytosol | 3.1.3.5 | WP_029544465.1 or WP_051650074.1 | -
Adenosine kinase | Adenosine + ATP → ADP + AMP + H+ | cytosol | 2.7.1.74 | WP_029540458.1 | -
Nucleoside-triphosphatase (GTP) | GTP + H2O → GDP + H+ + Phosphate | cytosol | 3.6.5.6 | WP_029543564.1 | -
Nucleoside triphosphate pyrophosphorylase (gtp) | GTP + H2O → GMP + H+ + Diphosphate | cytosol | 3.6.1.8 | WP_029543617.1 or WP_029543724.1 or WP_029545130.1 | -
Nucleoside triphosphate pyrophosphorylase (atp) | ATP + H2O → AMP + H+ + Diphosphate | cytosol | 3.6.1.8 | WP_029543617.1 or WP_029543724.1 or WP_029545130.1 | -
Ribonucleoside-diphosphate reductase (ADP) | ADP + Reduced thioredoxin → DADP + H2O + Oxidized thioredoxin | cytosol | 1.17.4.1 | WP_029546297.1 | -
Deoxyadenylate kinase | ATP + DAMP ⇌ ADP + DADP | cytosol | 2.7.4.3 | WP_029540458.1 or WP_029543544.1 | -
Nucleoside-diphosphate kinase (ATP:dADP) | ATP + DADP ⇌ ADP + DATP | cytosol | 2.7.4.6 | WP_029543453.1 | -
DATP amine hydrolysis (spontaneous) | DATP + H+ + H2O → DITP + Ammonium | cytosol | - | none (spontaneous) | -
Nucleoside triphosphate pyrophosphorylase (ditp) | DITP + H2O → DIMP + H+ + Diphosphate | cytosol | 3.6.1.66 | WP_029545130.1 or WP_037376859.1 | -
5'-nucleotidase (dIMP) | DIMP + H2O → Deoxyinosine + Phosphate | cytosol | - | - | -
Nucleoside triphosphate pyrophosphorylase (datp) | DATP + H2O → DAMP + H+ + Diphosphate | cytosol | 3.6.1.19 | WP_029543617.1 or WP_029543724.1 or WP_029545130.1 | -
5'-nucleotidase (dAMP) | DAMP + H2O → Deoxyadenosine + Phosphate | cytosol | 3.1.3.89 | WP_029544465.1 | -
Ribonucleoside-diphosphate reductase (GDP) | GDP + Reduced thioredoxin → DGDP + H2O + Oxidized thioredoxin | cytosol | 1.17.4.1 | WP_029546297.1 | -
Deoxyguanylate kinase (dGMP:ATP) | ATP + DGMP ⇌ ADP + DGDP | cytosol | 2.7.4.8 | WP_029543910.1 | -
Nucleoside-diphosphate kinase (ATP:dGDP) | ATP + DGDP ⇌ ADP + DGTP | cytosol | 2.7.4.6 | WP_029543453.1 | -
Nucleoside triphosphate pyrophosphorylase (dgtp) | DGTP + H2O → DGMP + H+ + Diphosphate | cytosol | 3.6.1.19 | WP_029543617.1 or WP_029543724.1 or WP_029545130.1 | -
5'-nucleotidase (dGMP) | DGMP + H2O → Deoxyguanosine + Phosphate | cytosol | 3.1.3.89 | WP_029544465.1 | -
Nucleoside triphosphate tripolyhydrolase | DGTP + H2O → Deoxyguanosine + Inorganic triphosphate | cytosol | 3.1.5.1 | WP_029545297.1 | -
Ribonucleoside-diphosphate reductase (UDP) | Reduced thioredoxin + UDP → DUDP + H2O + Oxidized thioredoxin | cytosol | 1.17.4.1 | WP_029546297.1 | -
Ribonucleoside triphosphate reductase  ATP | ATP + Reduced thioredoxin → DATP + H2O + Oxidized thioredoxin | cytosol | 1.17.4.2 | WP_029546049.1 | -
Ribonucleoside triphosphate reductase  GTP | GTP + Reduced thioredoxin → DGTP + H2O + Oxidized thioredoxin | cytosol | 1.17.4.2 | WP_029546049.1 | -

Subsystem: Nucleotide Salvage Pathway